# Cardiolipin Biosynthesis CL(22:6(4Z,7Z,10Z,13Z,16Z,19Z)/16:1(9Z)/20:3(11Z,14Z,17Z)/18:1(9Z)) (SMP0690357)

Organism: Rattus norvegicus
Category: Metabolite Pathway / Metabolic

## Description
Cardiolipin (CL) is an important component of the inner mitochondrial membrane where it constitutes about 20% of the total lipid composition. It is essential for the optimal function of numerous enzymes that are involved in mitochondrial energy metabolism (Wikipedia). Cardiolipin biosynthesis occurs mainly in the mitochondria, but there also exists an alternative synthesis route for CDP-diacylglycerol that takes place in the endoplasmic reticulum. This second route may supplement this pathway. All membrane-localized enzymes are coloured dark green in the image. First, dihydroxyacetone phosphate (or glycerone phosphate) from glycolysis is used by the cytosolic enzyme glycerol-3-phosphate dehydrogenase [NAD(+)] to synthesize sn-glycerol 3-phosphate. Second, the mitochondrial outer membrane enzyme glycerol-3-phosphate acyltransferase esterifies an acyl-group to the sn-1 position of sn-glycerol 3-phosphate to form 1-acyl-sn-glycerol 3-phosphate (lysophosphatidic acid or LPA). Third, the enzyme 1-acyl-sn-glycerol-3-phosphate acyltransferase converts LPA into phosphatidic acid (PA or 1,2-diacyl-sn-glycerol 3-phosphate) by esterifying an acyl-group to the sn-2 position of the glycerol backbone. PA is then transferred to the inner mitochondrial membrane to continue cardiolipin synthesis. Fourth, magnesium-dependent phosphatidate cytidylyltransferase catalyzes the conversion of PA into CDP-diacylglycerol. Fifth, CDP-diacylglycerol--glycerol-3-phosphate 3-phosphatidyltransferase synthesizes phosphatidylglycerophosphate (PGP). Sixth, phosphatidylglycerophosphatase and protein-tyrosine phosphatase dephosphorylates PGP to form phosphatidylglycerol (PG). Last, cardiolipin synthase catalyzes the synthesis of cardiolipin by transferring a phosphatidyl group from a second CDP-diacylglycerol to PG. It requires a divalent metal cation cofactor.

## References
PMID 15057822, PMID 22673903, PMID 15489334, PMID 15632090